Pathway: Metabolic pathways - Thalassotalea psychrophila (part 6 of 8)
KEGG pathway tpsy01100
Organism: Thalassotalea psychrophila (Prokaryotes > Bacteria > other Gammaproteobacteria > Thalassotalea)
Derived from the reference map by orthology, which does not show that the pathway is active here.
Only part of this genome's gene assignments is listed here.

Further reactions
2-Hydroxycyclohexane-1-carbonyl-CoA <=> 2-Oxocyclohexane-1-carbonyl-CoA. 2-Hydroxycyclohexane-1-carbonyl-CoA + NAD+ <=> 2-Oxocyclohexane-1-carbonyl-CoA + NADH + H+ (R05582, EC 1.1.1.-). Catalysed by 2-hydroxycyclohexanecarboxyl-CoA dehydrogenase: RGQ13_18725.
Acetoacetate <=> (R)-3-Hydroxybutanoate. (R)-3-Hydroxybutanoate + NAD+ <=> Acetoacetate + NADH + H+ (R01361, EC 1.1.1.30). Catalysed by 3-hydroxybutyrate dehydrogenase: RGQ13_19290.
3-Aminopropanal <=> beta-Alanine. 3-Aminopropanal + NAD+ + H2O <=> beta-Alanine + NADH + H+ (R00904, EC 1.2.1.3). Catalysed by aldehyde dehydrogenase (NAD+): RGQ13_05800, RGQ13_09530, RGQ13_18050, RGQ13_18440.
8-Amino-7-(carboxyamino)nonanoate <=> Dethiobiotin. 8-Amino-7-(carboxyamino)nonanoate + ATP <=> Dethiobiotin + ADP + Orthophosphate (R12934, EC 6.3.3.3). Catalysed by dethiobiotin synthetase: bioD.
Decaprenol phosphate + UDP-N-acetyl-D-glucosamine <=> GlcNAc-pyrophosphoryldecaprenol. UDP-N-acetyl-D-glucosamine + Decaprenol phosphate <=> UMP + GlcNAc-pyrophosphoryldecaprenol (R12075, EC 2.7.8.35). Catalysed by UDP-GlcNAc:undecaprenyl-phosphate/decaprenyl-phosphate GlcNAc-1-phosphate transferase: wecA (RGQ13_14450).
1D-myo-Inositol 3-phosphate <=> myo-Inositol. 1D-myo-Inositol 3-phosphate + H2O <=> myo-Inositol + Orthophosphate (R01187, EC 3.1.3.25). Catalysed by myo-inositol-1(or 4)-monophosphatase: suhB (RGQ13_14940).
N4-Acetylaminobutanal <=> 4-Acetamidobutanoate. N4-Acetylaminobutanal + NAD+ + H2O <=> 4-Acetamidobutanoate + NADH + H+ (R05050, EC 1.2.1.3). Catalysed by aldehyde dehydrogenase (NAD+): RGQ13_05800, RGQ13_09530, RGQ13_18050, RGQ13_18440.
6-Phospho-D-gluconate <=> 2-Dehydro-3-deoxy-6-phospho-D-gluconate. 6-Phospho-D-gluconate <=> 2-Dehydro-3-deoxy-6-phospho-D-gluconate + H2O (R02036, EC 4.2.1.12). Catalysed by phosphogluconate dehydratase: edd (RGQ13_10000).
(S)-Malate <=> Pyruvate + CO2. (S)-Malate + NADP+ <=> Pyruvate + CO2 + NADPH + H+ (R00216, EC 1.1.1.40). Catalysed by malate dehydrogenase (oxaloacetate-decarboxylating)(NADP+): RGQ13_01140, RGQ13_01645.
sn-Glycerol 3-phosphate <=> 1-Acyl-sn-glycerol 3-phosphate. sn-Glycerol 3-phosphate + Acyl-CoA <=> 1-Acyl-sn-glycerol 3-phosphate + CoA (R00851, EC 2.3.1.15). Catalysed by glycerol-3-phosphate O-acyltransferase: plsB (RGQ13_17890).
1-Acyl-sn-glycerol 3-phosphate <=> Phosphatidate. Phosphatidate + CoA <=> 1-Acyl-sn-glycerol 3-phosphate + Acyl-CoA (R02241, EC 2.3.1.51). Catalysed by 1-acyl-sn-glycerol-3-phosphate acyltransferase: RGQ13_15945.
1,2-Diacyl-sn-glycerol <=> Triacylglycerol. Triacylglycerol + CoA <=> 1,2-Diacyl-sn-glycerol + Acyl-CoA (R02251, EC 2.3.1.20). Catalysed by wax synthase / diacylglycerol O-acyltransferase: RGQ13_09650, RGQ13_09725, RGQ13_09750.
2,5-Dioxopentanoate <=> 2-Oxoglutarate. 2,5-Dioxopentanoate + NADP+ + H2O <=> 2-Oxoglutarate + NADPH + H+ (R00264, EC 1.2.1.3). Catalysed by aldehyde dehydrogenase (NAD+): RGQ13_05800, RGQ13_09530, RGQ13_18050, RGQ13_18440.
(S)-1-Pyrroline-5-carboxylate <=> L-Proline. L-Proline + NAD+ <=> (S)-1-Pyrroline-5-carboxylate + NADH + H+ (R01248, EC 1.5.1.2). Catalysed by pyrroline-5-carboxylate reductase: proC.
Prephenate <=> 3-(4-Hydroxyphenyl)pyruvate. Prephenate + NAD+ <=> 3-(4-Hydroxyphenyl)pyruvate + CO2 + NADH + H+ (R01728, EC 1.3.1.12). Catalysed by chorismate mutase / prephenate dehydrogenase: tyrA.
Siroheme <=> 12,18-Didecarboxysiroheme. Siroheme <=> 12,18-Didecarboxysiroheme + 2 CO2 (R12000, EC 4.1.1.111). Catalysed by siroheme decarboxylase: RGQ13_01245, RGQ13_01250, RGQ13_01255, RGQ13_01260.
L-Ornithine <=> D-Ornithine (R00672, EC 5.1.1.10). Catalysed by amino-acid racemase: RGQ13_05245.
L-Arogenate <=> L-Phenylalanine. L-Arogenate <=> L-Phenylalanine + H2O + CO2 (R00691, EC 4.2.1.51). Catalysed by chorismate mutase / prephenate dehydratase: pheA.
Betaine aldehyde <=> Betaine. Betaine aldehyde + NAD+ + H2O <=> Betaine + NADH + 2 H+ (R02565, EC 1.2.1.8). Catalysed by betaine-aldehyde dehydrogenase: RGQ13_18070.
Betaine aldehyde <=> Betaine. Betaine aldehyde + NADP+ + H2O <=> Betaine + NADPH + 2 H+ (R02566, EC 1.2.1.8). Catalysed by betaine-aldehyde dehydrogenase: RGQ13_18070.
Nitrite <=> Ammonia. Ammonia + 3 NAD+ + 2 H2O <=> Nitrite + 3 NADH + 3 H+ (R00787, EC 1.7.1.15). Catalysed by nitrite reductase (NADH) large subunit: nirB (RGQ13_02360); nitrite reductase (NADH) small subunit: nirD (RGQ13_02365).
Hexadecanoic acid <=> Palmitoyl-CoA. ATP + Hexadecanoic acid + CoA <=> AMP + Palmitoyl-CoA + Diphosphate (R01280, EC 6.2.1.3). Catalysed by long-chain-fatty-acid---CoA ligase: RGQ13_05505, RGQ13_09700, fadD (RGQ13_12460).
Ubiquinone + NADH + H+ => Ubiquinol + NAD+. Ubiquinone + NADH + H+ + 4 H+ <=> Ubiquinol + NAD+ + 4 H+ (R11945, EC 7.1.1.2). Catalysed by NADH-quinone oxidoreductase subunit A: ndhC (RGQ13_14060); NADH-quinone oxidoreductase subunit B: RGQ13_14055; NADH-quinone oxidoreductase subunit E: nuoE (RGQ13_14045); NADH-quinone oxidoreductase subunit F: nuoF (RGQ13_14040); NADH-quinone oxidoreductase subunit G: nuoG (RGQ13_14035); NADH-quinone oxidoreductase subunit H: nuoH (RGQ13_14030); NADH-quinone oxidoreductase subunit I: nuoI (RGQ13_14025); NADH-quinone oxidoreductase subunit J: nuoJ (RGQ13_14020); NADH-quinone oxidoreductase subunit K: nuoK (RGQ13_14015); NADH-quinone oxidoreductase subunit L: nuoL (RGQ13_14010); NADH-quinone oxidoreductase subunit M: RGQ13_14005; NADH-quinone oxidoreductase subunit N: RGQ13_14000; NADH-quinone oxidoreductase subunit C/D: nuoC (RGQ13_14050).
D-Ribose 5-phosphate <=> 5-Phospho-alpha-D-ribose 1-diphosphate. ATP + D-Ribose 5-phosphate <=> AMP + 5-Phospho-alpha-D-ribose 1-diphosphate (R01049, EC 2.7.6.1). Catalysed by ribose-phosphate pyrophosphokinase: RGQ13_12750.
2-Oxoadipate <=> Glutaryl-CoA. 2-Oxoadipate + CoA + NAD+ <=> Glutaryl-CoA + CO2 + NADH + H+ (R01933, EC 1.2.1.-). Catalysed by dihydrolipoyl dehydrogenase: lpdA; 2-oxoglutarate dehydrogenase E2 component (dihydrolipoamide succinyltransferase): odhB.
Malonyl-[acyl-carrier protein] + Hexadecanoyl-[acp] <=> 3-Oxostearoyl-[acp]. Hexadecanoyl-[acp] + Malonyl-[acyl-carrier protein] <=> 3-Oxostearoyl-[acp] + Acyl-carrier protein + CO2 (R07762, EC 2.3.1.179, 2.3.1.41). Catalysed by 3-oxoacyl-[acyl-carrier-protein] synthase I: fabB; 3-oxoacyl-[acyl-carrier-protein] synthase II: fabF.
3-Oxostearoyl-[acp] <=> (3R)-3-Hydroxyoctadecanoyl-[acyl-carrier protein]. 3-Oxostearoyl-[acp] + NADPH + H+ <=> (3R)-3-Hydroxyoctadecanoyl-[acyl-carrier protein] + NADP+ (R07763, EC 1.1.1.100). Catalysed by 3-oxoacyl-[acyl-carrier protein] reductase: RGQ13_09500, fabG, RGQ13_12570.
(3R)-3-Hydroxyoctadecanoyl-[acyl-carrier protein] <=> (2E)-Octadecenoyl-[acp]. (3R)-3-Hydroxyoctadecanoyl-[acyl-carrier protein] <=> (2E)-Octadecenoyl-[acp] + H2O (R07764, EC 2.3.1.-, 4.2.1.-). Catalysed by 3-hydroxyacyl-[acyl-carrier-protein] dehydratase: fabZ.
Retinol <=> Retinal. Retinol + NAD+ <=> Retinal + NADH + H+ (R02124, EC 1.1.1.1). Catalysed by S-(hydroxymethyl)glutathione dehydrogenase / alcohol dehydrogenase: RGQ13_05215.
CoA <=> Acyl-carrier protein. CoA + Apo-[acyl-carrier protein] <=> Adenosine 3',5'-bisphosphate + Acyl-carrier protein (R01625, EC 2.7.8.7). Catalysed by holo-[acyl-carrier protein] synthase: acpS (RGQ13_15260).
Acyl-carrier protein <=> Pantetheine 4'-phosphate. Acyl-carrier protein + H2O <=> Pantetheine 4'-phosphate + Apo-[acyl-carrier protein] (R01623, EC 3.1.4.14). Catalysed by acyl carrier protein phosphodiesterase: RGQ13_04235.
Pantetheine 4'-phosphate <=> Dephospho-CoA. Dephospho-CoA + H2O <=> Pantetheine 4'-phosphate + AMP (R03036, EC 3.6.1.9). Catalysed by nucleoside triphosphate diphosphatase: mazG (RGQ13_15235).
Acetoacetyl-CoA <=> Acetoacetate. Succinyl-CoA + Acetoacetate <=> Succinate + Acetoacetyl-CoA (R00410, EC 2.8.3.5). Catalysed by 3-oxoacid CoA-transferase subunit A: RGQ13_06105; 3-oxoacid CoA-transferase subunit B: RGQ13_06100.
Acetoacetyl-CoA <=> Acetoacetate. ATP + Acetoacetate + CoA <=> AMP + Diphosphate + Acetoacetyl-CoA (R01357, EC 6.2.1.16). Catalysed by acetoacetyl-CoA synthetase: RGQ13_09380.
Acetoacetyl-CoA <=> (S)-3-Hydroxybutanoyl-CoA. (S)-3-Hydroxybutanoyl-CoA + NADP+ <=> Acetoacetyl-CoA + NADPH + H+ (R01976, EC 1.1.1.157). Catalysed by 3-hydroxybutyryl-CoA dehydrogenase: RGQ13_08545.
(S)-3-Hydroxybutanoyl-CoA <=> (R)-3-Hydroxybutanoyl-CoA (R03276, EC 5.1.2.3). Catalysed by 3-hydroxyacyl-CoA dehydrogenase / enoyl-CoA hydratase / 3-hydroxybutyryl-CoA epimerase: fadJ; 3-hydroxyacyl-CoA dehydrogenase / enoyl-CoA hydratase / 3-hydroxybutyryl-CoA epimerase / enoyl-CoA isomerase: fadB.
Crotonoyl-CoA <=> Butanoyl-CoA. Butanoyl-CoA + NAD+ <=> Crotonoyl-CoA + NADH + H+ (R01171, EC 1.3.1.44). Catalysed by enoyl-[acyl-carrier protein] reductase / trans-2-enoyl-CoA reductase (NAD+): RGQ13_05120.
3-Oxopropanoate <=> beta-Alanine. L-Alanine + 3-Oxopropanoate <=> Pyruvate + beta-Alanine (R00907, EC 2.6.1.18). Catalysed by beta-alanine--pyruvate transaminase: RGQ13_18100.
3-Oxopropanoate <=> beta-Alanine. beta-Alanine + 2-Oxoglutarate <=> 3-Oxopropanoate + L-Glutamate (R00908, EC 2.6.1.19). Catalysed by 4-aminobutyrate aminotransferase / (S)-3-amino-2-methylpropionate transaminase / 5-aminovalerate transaminase: gabT.
Propanoyl-CoA <=> Propanoyl phosphate. Propanoyl-CoA + Orthophosphate <=> Propanoyl phosphate + CoA (R00921, EC 2.3.1.8). Catalysed by phosphate acetyltransferase: pta.
Propanoyl-CoA <=> 2-Methylacetoacetyl-CoA. Propanoyl-CoA + Acetyl-CoA <=> CoA + 2-Methylacetoacetyl-CoA (R00927, EC 2.3.1.16). Catalysed by acetyl-CoA acyltransferase: fadI, fadA.
Propanoyl-CoA <=> Enzyme N6-(S-propyldihydrolipoyl)lysine. Propanoyl-CoA + Enzyme N6-(dihydrolipoyl)lysine <=> CoA + Enzyme N6-(S-propyldihydrolipoyl)lysine (R10998, EC 2.3.1.168). Catalysed by 2-oxoisovalerate dehydrogenase E2 component (dihydrolipoyl transacylase): RGQ13_08405, RGQ13_11115.
L-Glutamate <=> L-Glutamine. L-Glutamine + H2O <=> L-Glutamate + Ammonia (R00256, EC 6.3.5.5). Catalysed by carbamoyl-phosphate synthase large subunit: carB; carbamoyl-phosphate synthase small subunit: carA.
2-Oxoglutarate <=> L-Glutamate. 2 L-Glutamate + NADP+ <=> L-Glutamine + 2-Oxoglutarate + NADPH + H+ (R00114, EC 1.4.1.13). Catalysed by glutamate synthase (NADPH) large chain: gltB; glutamate synthase (NADPH) small chain: RGQ13_16240.
L-Glutamate <=> (S)-1-Pyrroline-5-carboxylate. (S)-1-Pyrroline-5-carboxylate + NAD+ + 2 H2O <=> L-Glutamate + NADH + H+ (R00707, EC 1.2.1.88). Catalysed by RHH-type transcriptional regulator, proline utilization regulon repressor / proline dehydrogenase / delta 1-pyrroline-5-carboxylate dehydrogenase: putA.
2-Oxoglutarate <=> L-Glutamate. L-Glutamate + NAD+ + H2O <=> 2-Oxoglutarate + Ammonia + NADH + H+ (R00243, EC 1.4.1.2). Catalysed by glutamate dehydrogenase: RGQ13_10315, RGQ13_11820.
(4R)-4-Hydroxy-2-oxoglutarate <=> L-erythro-4-Hydroxyglutamate. L-erythro-4-Hydroxyglutamate + 2-Oxoglutarate <=> (4R)-4-Hydroxy-2-oxoglutarate + L-Glutamate (R05052, EC 2.6.1.1). Catalysed by aspartate aminotransferase: RGQ13_01450.
L-erythro-4-Hydroxyglutamate <=> L-1-Pyrroline-3-hydroxy-5-carboxylate. L-1-Pyrroline-3-hydroxy-5-carboxylate + NAD+ + 2 H2O <=> L-erythro-4-Hydroxyglutamate + NADH + H+ (R04444, EC 1.2.1.88). Catalysed by RHH-type transcriptional regulator, proline utilization regulon repressor / proline dehydrogenase / delta 1-pyrroline-5-carboxylate dehydrogenase: putA.
L-erythro-4-Hydroxyglutamate <=> L-1-Pyrroline-3-hydroxy-5-carboxylate. L-1-Pyrroline-3-hydroxy-5-carboxylate + NADP+ + 2 H2O <=> L-erythro-4-Hydroxyglutamate + NADPH + H+ (R04445, EC 1.2.1.88). Catalysed by RHH-type transcriptional regulator, proline utilization regulon repressor / proline dehydrogenase / delta 1-pyrroline-5-carboxylate dehydrogenase: putA.
L-erythro-4-Hydroxyglutamate <=> L-4-Hydroxyglutamate semialdehyde. L-erythro-4-Hydroxyglutamate + NADH + H+ <=> L-4-Hydroxyglutamate semialdehyde + NAD+ + H2O (R05051, EC 1.2.1.88). Catalysed by RHH-type transcriptional regulator, proline utilization regulon repressor / proline dehydrogenase / delta 1-pyrroline-5-carboxylate dehydrogenase: putA.
(4R)-4-Hydroxy-2-oxoglutarate <=> L-erythro-4-Hydroxyglutamate. D-Aspartate + (4R)-4-Hydroxy-2-oxoglutarate <=> Oxaloacetate + L-erythro-4-Hydroxyglutamate (R05053, EC 2.6.1.21). Catalysed by D-alanine transaminase: RGQ13_10260, RGQ13_14130.
L-Serine + Glyoxylate <=> Glycine + Hydroxypyruvate. L-Serine + Pyruvate <=> Hydroxypyruvate + L-Alanine (R00585, EC 2.6.1.51). Catalysed by alanine-glyoxylate transaminase / serine-glyoxylate transaminase / serine-pyruvate transaminase: RGQ13_01635.
Glycolaldehyde <=> Glycolate. Glycolaldehyde + NAD+ + H2O <=> Glycolate + NADH + H+ (R01333, EC 1.2.1.21). Catalysed by lactaldehyde dehydrogenase / glycolaldehyde dehydrogenase: aldA (RGQ13_02450).
Glycine <=> L-2-Amino-3-oxobutanoic acid. Acetyl-CoA + Glycine <=> CoA + L-2-Amino-3-oxobutanoic acid (R00371, EC 2.3.1.29). Catalysed by glycine C-acetyltransferase: RGQ13_17750.
Glycine <=> L-Threonine. L-Threonine <=> Glycine + Acetaldehyde (R00751, EC 4.1.2.48). Catalysed by threonine aldolase: ltaE (RGQ13_11510).
L-Threonine <=> L-2-Amino-3-oxobutanoic acid. L-Threonine + NAD+ <=> L-2-Amino-3-oxobutanoic acid + NADH + H+ (R01465, EC 1.1.1.103). Catalysed by threonine 3-dehydrogenase: tdh (RGQ13_17755).
Ammonia <=> Hydroxylamine. Ammonia + NAD+ + H2O <=> Hydroxylamine + NADH + H+ (R00143, EC 1.7.99.1). Catalysed by nitrite reductase (NO-forming) / hydroxylamine reductase: RGQ13_01220.
Pyruvate <=> (S)-Lactate. (S)-Lactate + 2 Ferricytochrome c <=> Pyruvate + 2 Ferrocytochrome c + 2 H+ (R00196, EC 1.1.2.3). Catalysed by L-lactate dehydrogenase (cytochrome): lldD (RGQ13_02065), RGQ13_06370, RGQ13_06405, RGQ13_08360.
Acetate <=> Acetyl adenylate. ATP + Acetate <=> Diphosphate + Acetyl adenylate (R00316, EC 6.2.1.1). Catalysed by acetyl-CoA synthetase: acs.
Acetyl adenylate <=> Acetyl-CoA. Acetyl adenylate + CoA <=> AMP + Acetyl-CoA (R00236, EC 6.2.1.1). Catalysed by acetyl-CoA synthetase: acs.
Acetaldehyde <=> Acetate. Acetaldehyde + NAD+ + H2O <=> Acetate + NADH + H+ (R00710, EC 1.2.1.3). Catalysed by aldehyde dehydrogenase (NAD+): RGQ13_05800, RGQ13_09530, RGQ13_18050, RGQ13_18440.
Methylglyoxal <=> Pyruvate. Methylglyoxal + NAD+ + H2O <=> Pyruvate + NADH + H+ (R00203, EC 1.2.1.22). Catalysed by lactaldehyde dehydrogenase / glycolaldehyde dehydrogenase: aldA.
Acetyl phosphate <=> Acetate. Acetyl phosphate + H2O <=> Acetate + Orthophosphate (R00317, EC 3.6.1.7). Catalysed by acylphosphatase: RGQ13_10930.
Pyruvate <=> L-Cysteine. L-Cysteine + H2O <=> Hydrogen sulfide + Pyruvate + Ammonia (R00782, EC 4.4.1.13). Catalysed by cysteine-S-conjugate beta-lyase: RGQ13_10840.
L-Cystine <=> Thiocysteine. L-Cystine + H2O <=> Pyruvate + Ammonia + Thiocysteine (R02408, EC 4.4.1.13). Catalysed by cysteine-S-conjugate beta-lyase: RGQ13_10840.
L-Cysteate <=> 3-Sulfopyruvate. L-Cysteate + 2-Oxoglutarate <=> 3-Sulfopyruvate + L-Glutamate (R02433, EC 2.6.1.1). Catalysed by aspartate aminotransferase: RGQ13_01450.
L-Cysteate <=> Pyruvate. L-Cysteate + H2O <=> Pyruvate + HSO3- + Ammonia (R07634, EC 4.4.1.25). Catalysed by L-cysteate sulfo-lyase: RGQ13_08450.
Pyruvate <=> D-Alanine. D-Alanine + 2-Oxoglutarate <=> Pyruvate + D-Glutamate (R01148, EC 2.6.1.21). Catalysed by D-alanine transaminase: RGQ13_10260, RGQ13_14130.
D-Alanine <=> D-Alanyl-D-alanine. ATP + 2 D-Alanine <=> ADP + Orthophosphate + D-Alanyl-D-alanine (R01150, EC 6.3.2.4). Catalysed by D-alanine-D-alanine ligase: RGQ13_03045.
Pyruvate <=> D-Alanine. D-Amino acid + Pyruvate <=> 2-Oxo acid + D-Alanine (R01344, EC 2.6.1.21). Catalysed by D-alanine transaminase: RGQ13_10260, RGQ13_14130.
L-Cysteine <=> D-Cysteine (R00903, EC 5.1.1.10). Catalysed by amino-acid racemase: RGQ13_05245.
3-Sulfinylpyruvate <=> 3-Sulfino-L-alanine. 3-Sulfino-L-alanine + 2-Oxoglutarate <=> 3-Sulfinylpyruvate + L-Glutamate (R02619, EC 2.6.1.1). Catalysed by aspartate aminotransferase: RGQ13_01450.
L-Cysteine + [Enzyme]-cysteine <=> [Enzyme]-S-sulfanylcysteine. [Enzyme]-cysteine + L-Cysteine <=> [Enzyme]-S-sulfanylcysteine + L-Alanine (R07460, EC 2.8.1.7). Catalysed by cysteine desulfurase: RGQ13_04165, RGQ13_14920.
Mercaptopyruvate <=> L-Cysteine. L-Cysteine + 2-Oxoglutarate <=> Mercaptopyruvate + Glutamate (R00896, EC 2.6.1.1). Catalysed by aspartate aminotransferase: RGQ13_01450.
Phosphoenolpyruvate <=> Pyruvate. Nucleoside triphosphate + Pyruvate <=> NDP + Phosphoenolpyruvate (R02320, EC 2.7.1.40). Catalysed by pyruvate kinase: pyk.
Oxaloacetate <=> L-Aspartate. L-Aspartate + H2O + Oxygen <=> Oxaloacetate + Ammonia + Hydrogen peroxide (R00357, EC 1.4.3.16). Catalysed by L-aspartate oxidase: nadB.
Oxaloacetate <=> Pyruvate. Oxaloacetate + 2 Sodium cation <=> Pyruvate + CO2 + 2 Sodium cation (R12212, EC 7.2.4.2). Catalysed by oxaloacetate decarboxylase (Na+ extruding) subunit alpha: oadA (RGQ13_05045); carboxybiotin decarboxylase: RGQ13_05050.
Glycine + Glyoxylate <=> D-erythro-3-Hydroxyaspartate. D-erythro-3-Hydroxyaspartate <=> Glycine + Glyoxylate (R09718, EC 4.1.3.41). Catalysed by 3-hydroxy-D-aspartate aldolase: RGQ13_01585.
Glyoxylate <=> Glycolate. Glycolate + NAD+ <=> Glyoxylate + NADH + H+ (R00717, EC 1.1.1.29). Catalysed by glycerate dehydrogenase: RGQ13_04145.
2-Oxoglutarate <=> Succinyl-CoA. 2-Oxoglutarate + CoA + NAD+ <=> Succinyl-CoA + CO2 + NADH + H+ (R08549, EC 1.2.1.105). Catalysed by 2-oxoglutarate dehydrogenase E1 component: RGQ13_11235; dihydrolipoyl dehydrogenase: lpdA; 2-oxoglutarate dehydrogenase E2 component (dihydrolipoamide succinyltransferase): odhB.
L-Glutamine <=> D-Glutamine (R00579, EC 5.1.1.10). Catalysed by amino-acid racemase: RGQ13_05245.
(3S)-Citramalyl-CoA <=> Itaconyl-CoA. (3S)-Citramalyl-CoA <=> Itaconyl-CoA + H2O (R02491, EC 4.2.1.56). Catalysed by itaconyl-CoA hydratase: RGQ13_18710.
2-Methylpropanoyl-CoA <=> 2-Methylprop-2-enoyl-CoA. 2-Methylpropanoyl-CoA + Acceptor <=> 2-Methylprop-2-enoyl-CoA + Reduced acceptor (R02661, EC 1.3.8.1, 1.3.8.7). Catalysed by butyryl-CoA dehydrogenase: RGQ13_06245; acyl-CoA dehydrogenase: RGQ13_06285, RGQ13_09540.
2-Methylprop-2-enoyl-CoA <=> (S)-3-Hydroxyisobutyryl-CoA. 2-Methylprop-2-enoyl-CoA + H2O <=> (S)-3-Hydroxyisobutyryl-CoA (R04224, EC 4.2.1.17). Catalysed by 3-hydroxyacyl-CoA dehydrogenase / enoyl-CoA hydratase / 3-hydroxybutyryl-CoA epimerase: fadJ; 3-hydroxyacyl-CoA dehydrogenase / enoyl-CoA hydratase / 3-hydroxybutyryl-CoA epimerase / enoyl-CoA isomerase: fadB.
(S)-3-Hydroxyisobutyrate <=> (S)-Methylmalonate semialdehyde. (S)-3-Hydroxyisobutyrate + NAD+ <=> (S)-Methylmalonate semialdehyde + NADH + H+ (R05066, EC 1.1.1.31). Catalysed by 3-hydroxyisobutyrate dehydrogenase: mmsB (RGQ13_12575).
(S)-Methylmalonate semialdehyde <=> Propanoyl-CoA. (S)-Methylmalonate semialdehyde + CoA + NAD+ <=> Propanoyl-CoA + CO2 + NADH + H+ (R00935, EC 1.2.1.27). Catalysed by malonate-semialdehyde dehydrogenase (acetylating) / methylmalonate-semialdehyde dehydrogenase: RGQ13_04035, RGQ13_18095.
(S)-Methylmalonate semialdehyde <=> Methylmalonate. (S)-Methylmalonate semialdehyde + NAD+ + H2O <=> Methylmalonate + NADH + H+ (R03869, EC 1.2.1.3). Catalysed by aldehyde dehydrogenase (NAD+): RGQ13_05800, RGQ13_09530, RGQ13_18050, RGQ13_18440.
(S)-Methylmalonate semialdehyde <=> L-3-Aminoisobutanoate. L-Alanine + (S)-Methylmalonate semialdehyde <=> Pyruvate + L-3-Aminoisobutanoate (R04187, EC 2.6.1.18). Catalysed by beta-alanine--pyruvate transaminase: RGQ13_18100.
(S)-Methylmalonate semialdehyde <=> L-3-Aminoisobutanoate. L-3-Aminoisobutanoate + 2-Oxoglutarate <=> (S)-Methylmalonate semialdehyde + L-Glutamate (R04188, EC 2.6.1.22). Catalysed by 4-aminobutyrate aminotransferase / (S)-3-amino-2-methylpropionate transaminase / 5-aminovalerate transaminase: gabT.
2-Methylpropanoyl-CoA <=> [Dihydrolipoyllysine-residue (2-methylpropanoyl)transferase] S-(2-methylpropanoyl)dihydrolipoyllysine. 2-Methylpropanoyl-CoA + Enzyme N6-(dihydrolipoyl)lysine <=> CoA + [Dihydrolipoyllysine-residue (2-methylpropanoyl)transferase] S-(2-methylpropanoyl)dihydrolipoyllysine (R02662, EC 2.3.1.168). Catalysed by 2-oxoisovalerate dehydrogenase E2 component (dihydrolipoyl transacylase): RGQ13_08405, RGQ13_11115.
(9Z,12Z,15Z)-Octadecatrienoic acid <=> Phosphatidylcholine. Phosphatidylcholine + H2O <=> 1-Acyl-sn-glycero-3-phosphocholine + (9Z,12Z,15Z)-Octadecatrienoic acid (R07859, EC 3.1.1.4). Catalysed by phospholipase A1/A2: RGQ13_06085.
(9Z,12Z,15Z)-Octadecatrienoic acid <=> Phosphatidylcholine. Phosphatidylcholine + H2O <=> 2-Acyl-sn-glycero-3-phosphocholine + (9Z,12Z,15Z)-Octadecatrienoic acid (R07860, EC 3.1.1.32). Catalysed by phospholipase A1/A2: RGQ13_06085.
D-Phenylalanine <=> Phenylpyruvate. D-Phenylalanine + H2O + Quinone <=> Phenylpyruvate + Ammonia + Hydroquinone (R01374, EC 1.4.5.1). Catalysed by D-amino-acid dehydrogenase: RGQ13_06435, RGQ13_06450.
Phenylpyruvate <=> 2-Hydroxyphenylacetate. Phenylpyruvate + Oxygen <=> 2-Hydroxyphenylacetate + CO2 (R01372, EC 1.13.11.27). Catalysed by 4-hydroxyphenylpyruvate dioxygenase: hppD.
D-Phenylalanine <=> Phenylpyruvate. D-Phenylalanine + 2-Oxoglutarate <=> Phenylpyruvate + D-Glutamate (R01582, EC 2.6.1.21). Catalysed by D-alanine transaminase: RGQ13_10260, RGQ13_14130.
L-Phenylalanine <=> L-Tyrosine. Tetrahydrobiopterin + L-Phenylalanine + Oxygen <=> Dihydrobiopterin + L-Tyrosine + H2O (R01795, EC 1.14.16.1). Catalysed by phenylalanine-4-hydroxylase: phhA (RGQ13_13650).
4-Hydroxyphenylacetate <=> 3,4-Dihydroxyphenylacetate. 4-Hydroxyphenylacetate + Oxygen + NADH + H+ <=> 3,4-Dihydroxyphenylacetate + NAD+ + H2O (R02698, EC 1.14.14.9). Catalysed by 4-hydroxyphenylacetate 3-hydroxylase, reductase component: RGQ13_19205.
Mandelonitrile <=> Prunasin. Prunasin + H2O <=> Mandelonitrile + D-Glucose (R02558, EC 3.2.1.21). Catalysed by beta-glucosidase: RGQ13_00400, RGQ13_03545, RGQ13_03580, RGQ13_15630, bglX (RGQ13_16760), RGQ13_16765; beta-glucosidase: RGQ13_15640.
Prunasin <=> Amygdalin. Prunasin + D-Glucose <=> Amygdalin + H2O (R02985, EC 3.2.1.21). Catalysed by beta-glucosidase: RGQ13_00400, RGQ13_03545, RGQ13_03580, RGQ13_15630, bglX, RGQ13_16765; beta-glucosidase: RGQ13_15640.
Quercetin <=> Isoquercitrin. Isoquercitrin + H2O <=> Quercetin + beta-D-Glucose (R13065, EC 3.2.1.21). Catalysed by beta-glucosidase: RGQ13_00400, RGQ13_03545, RGQ13_03580, RGQ13_15630, bglX, RGQ13_16765; beta-glucosidase: RGQ13_15640.
Itaconate <=> Itaconyl-CoA. ATP + Itaconate + CoA <=> ADP + Orthophosphate + Itaconyl-CoA (R02404, EC 6.2.1.5). Catalysed by succinyl-CoA synthetase alpha subunit: sucD; succinyl-CoA synthetase beta subunit: sucC.
2-Aminomuconate <=> gamma-Oxalocrotonate. 2-Aminomuconate + H2O <=> gamma-Oxalocrotonate + Ammonia (R03887, EC 3.5.99.5). Catalysed by 2-aminomuconate deaminase: RGQ13_14530.
GTP <=> GMP. GTP + H2O <=> GMP + Diphosphate (R00426, EC 3.6.1.9). Catalysed by nucleoside triphosphate diphosphatase: mazG.
GTP <=> Guanosine 3'-diphosphate 5'-triphosphate. ATP + GTP <=> AMP + Guanosine 3'-diphosphate 5'-triphosphate (R00429, EC 2.7.6.5). Catalysed by GTP pyrophosphokinase: relA (RGQ13_15240); GTP diphosphokinase / guanosine-3',5'-bis(diphosphate) 3'-diphosphatase: spoT (RGQ13_01425).
Guanosine 3'-diphosphate 5'-triphosphate <=> Guanosine 3',5'-bis(diphosphate). Guanosine 3'-diphosphate 5'-triphosphate + H2O <=> Guanosine 3',5'-bis(diphosphate) + Orthophosphate (R03409, EC 3.6.1.11, 3.6.1.40). Catalysed by exopolyphosphatase / guanosine-5'-triphosphate,3'-diphosphate pyrophosphatase: RGQ13_01350, RGQ13_11555.
Guanosine 3',5'-bis(diphosphate) <=> GDP. Guanosine 3',5'-bis(diphosphate) + H2O <=> GDP + Diphosphate (R00336, EC 3.1.7.2). Catalysed by GTP diphosphokinase / guanosine-3',5'-bis(diphosphate) 3'-diphosphatase: spoT.
GDP <=> GTP. GTP + Pyruvate <=> GDP + Phosphoenolpyruvate (R00430, EC 2.7.1.40). Catalysed by pyruvate kinase: pyk.
GTP <=> 3',5'-Cyclic GMP. GTP <=> 3',5'-Cyclic GMP + Diphosphate (R00434, EC 4.6.1.1). Catalysed by adenylate cyclase: RGQ13_01740.
Guanine <=> GMP. GMP + Diphosphate <=> Guanine + 5-Phospho-alpha-D-ribose 1-diphosphate (R01229, EC 2.4.2.8). Catalysed by hypoxanthine phosphoribosyltransferase: hpt (RGQ13_01150), hpt (RGQ13_01630).
Xanthine <=> Xanthosine 5'-phosphate. Xanthosine 5'-phosphate + Diphosphate <=> Xanthine + 5-Phospho-alpha-D-ribose 1-diphosphate (R02142, EC 2.4.2.8). Catalysed by hypoxanthine phosphoribosyltransferase: hpt.
Xanthosine 5'-phosphate <=> Xanthosine. Xanthosine 5'-phosphate + H2O <=> Xanthosine + Orthophosphate (R02719, EC 3.1.3.5). Catalysed by 5'/3'-nucleotidase: surE.
Xanthosine <=> Xanthine. Xanthosine + Orthophosphate <=> Xanthine + alpha-D-Ribose 1-phosphate (R02297, EC 2.4.2.1). Catalysed by purine-nucleoside phosphorylase: deoD.
dGTP <=> dGMP. dGTP + H2O <=> dGMP + Diphosphate (R01855, EC 3.6.1.-). Catalysed by XTP/dITP diphosphohydrolase: RGQ13_04285.
dGTP <=> Deoxyguanosine. dGTP + H2O <=> Deoxyguanosine + Triphosphate (R01856, EC 3.1.5.1). Catalysed by dGTPase: RGQ13_07895.
Deoxyguanosine <=> dGMP. dGMP + H2O <=> Deoxyguanosine + Orthophosphate (R01968, EC 3.1.3.5, 3.1.3.89). Catalysed by 5'/3'-nucleotidase: surE; 5'-deoxynucleotidase: yfbR (RGQ13_11450).
Deoxyguanosine <=> Guanine. Deoxyguanosine + Orthophosphate <=> Guanine + 2-Deoxy-D-ribose 1-phosphate (R01969, EC 2.4.2.1). Catalysed by purine-nucleoside phosphorylase: deoD.
GTP <=> dGTP. GTP + Formate <=> dGTP + CO2 + H2O (R11633, EC 1.1.98.6). Catalysed by ribonucleoside-triphosphate reductase (formate): nrdD (RGQ13_11805).
Dihydrofolate <=> Folate. Dihydrofolate + NAD+ <=> Folate + NADH + H+ (R02235, EC 1.5.1.3). Catalysed by dihydrofolate reductase: folA.
Folate <=> Tetrahydrofolate. Tetrahydrofolate + 2 NAD+ <=> Folate + 2 NADH + 2 H+ (R00937, EC 1.5.1.3). Catalysed by dihydrofolate reductase: folA.
Tetrahydrofolate <=> 10-Formyltetrahydrofolate. 10-Formyltetrahydrofolate + H2O <=> Formate + Tetrahydrofolate (R00944, EC 3.5.1.10). Catalysed by formyltetrahydrofolate deformylase: purU (RGQ13_08285), purU (RGQ13_17995).
Folinic acid <=> 5,10-Methenyltetrahydrofolate. ATP + Folinic acid + H+ <=> ADP + Orthophosphate + 5,10-Methenyltetrahydrofolate (R02301, EC 6.3.3.2). Catalysed by 5-formyltetrahydrofolate cyclo-ligase: RGQ13_04465.
Tetrahydrofolate <=> 10-Formyltetrahydrofolate. L-Methionyl-tRNA + 10-Formyltetrahydrofolate <=> Tetrahydrofolate + N-Formylmethionyl-tRNA (R03940, EC 2.1.2.9). Catalysed by methionyl-tRNA formyltransferase: fmt (RGQ13_00070).
Tetrahydrofolate <=> 5,10-Methenyltetrahydrofolate. 5'-Phosphoribosylglycinamide + 5,10-Methenyltetrahydrofolate + H2O <=> 5'-Phosphoribosyl-N-formylglycinamide + Tetrahydrofolate (R04326, EC 2.1.2.2). Catalysed by phosphoribosylglycinamide formyltransferase 1: purN.
Folate <=> Tetrahydrofolate. Tetrahydrofolate + 2 NADP+ <=> Folate + 2 NADPH + 2 H+ (R00940, EC 1.5.1.3). Catalysed by dihydrofolate reductase: folA.
Dihydrofolate <=> Folate. Dihydrofolate + NADP+ <=> Folate + NADPH + H+ (R02236, EC 1.5.1.3). Catalysed by dihydrofolate reductase: folA.
Thiosulfate <=> Sulfite. Thiosulfate + Cyanide ion <=> Sulfite + Thiocyanate (R01931, EC 2.8.1.1). Catalysed by thiosulfate sulfurtransferase: glpE (RGQ13_17760).
P1,P4-Bis(5'-adenosyl)tetraphosphate <=> ADP. P1,P4-Bis(5'-adenosyl)tetraphosphate + H2O <=> 2 ADP (R00125, EC 3.6.1.41). Catalysed by bis(5'-nucleosyl)-tetraphosphatase (symmetrical): RGQ13_16055.
AMP <=> Adenine. AMP + H2O <=> Adenine + D-Ribose 5-phosphate (R00182, EC 3.2.2.4). Catalysed by pyrimidine/purine-5'-nucleotide nucleosidase: ppnN (RGQ13_06975).
Adenosine <=> Adenine. Adenosine + Orthophosphate <=> Adenine + alpha-D-Ribose 1-phosphate (R01561, EC 2.4.2.1). Catalysed by purine-nucleoside phosphorylase: deoD; purine-nucleoside/S-methyl-5'-thioadenosine phosphorylase / adenosine deaminase: pgeF.
AMP <=> Adenine. AMP + Diphosphate <=> Adenine + 5-Phospho-alpha-D-ribose 1-diphosphate (R00190, EC 2.4.2.7). Catalysed by adenine phosphoribosyltransferase: apt (RGQ13_05970).
ATP <=> AMP. ATP + H2O <=> AMP + Diphosphate (R00087, EC 3.6.1.9). Catalysed by nucleoside triphosphate diphosphatase: mazG.
ATP <=> 3',5'-Cyclic AMP. ATP <=> 3',5'-Cyclic AMP + Diphosphate (R00089, EC 4.6.1.1). Catalysed by adenylate cyclase: RGQ13_01740.
3',5'-Cyclic AMP <=> AMP. 3',5'-Cyclic AMP + H2O <=> AMP (R00191, EC 3.1.4.53). Catalysed by 3',5'-cyclic-AMP phosphodiesterase: RGQ13_15985.
dATP <=> dADP. dATP + Pyruvate <=> dADP + Phosphoenolpyruvate (R01138, EC 2.7.1.40). Catalysed by pyruvate kinase: pyk.
dADP <=> dAMP. ATP + dAMP <=> ADP + dADP (R01547, EC 2.7.4.3). Catalysed by adenylate kinase: adk.
dAMP <=> Deoxyadenosine. dAMP + H2O <=> Deoxyadenosine + Orthophosphate (R02088, EC 3.1.3.5, 3.1.3.89). Catalysed by 5'/3'-nucleotidase: surE; 5'-deoxynucleotidase: yfbR.
Deoxyadenosine <=> Deoxyinosine. Deoxyadenosine + H2O <=> Deoxyinosine + Ammonia (R02556, EC 3.5.4.4). Catalysed by adenosine deaminase: add.
Deoxyadenosine <=> Adenine. Deoxyadenosine + Orthophosphate <=> Adenine + 2-Deoxy-D-ribose 1-phosphate (R02557, EC 2.4.2.1). Catalysed by purine-nucleoside phosphorylase: deoD.
ATP <=> dATP. ATP + Formate <=> dATP + CO2 + H2O (R11634, EC 1.1.98.6). Catalysed by ribonucleoside-triphosphate reductase (formate): nrdD.
L-Methionine <=> Methanethiol. L-Methionine + H2O <=> Methanethiol + Ammonia + 2-Oxobutanoate (R00654, EC 4.4.1.11). Catalysed by methionine-gamma-lyase: megL (RGQ13_14715).
L-Methionine <=> L-Methionine S-oxide. L-Methionine + Thioredoxin disulfide + H2O <=> L-Methionine S-oxide + Thioredoxin (R02025, EC 1.8.4.14). Catalysed by L-methionine (R)-S-oxide reductase: RGQ13_11870.
Cob(I)yrinate a,c diamide <=> Adenosyl cobyrinate a,c diamide. Cob(I)yrinate a,c diamide + ATP <=> Adenosyl cobyrinate a,c diamide + Triphosphate (R05220, EC 2.5.1.17). Catalysed by cob(I)alamin adenosyltransferase: cobO.
1-(5'-Phosphoribosyl)-5-amino-4-imidazolecarboxamide <=> 5-Amino-4-imidazolecarboxyamide. 1-(5'-Phosphoribosyl)-5-amino-4-imidazolecarboxamide + Diphosphate <=> 5-Amino-4-imidazolecarboxyamide + 5-Phospho-alpha-D-ribose 1-diphosphate (R04378, EC 2.4.2.7). Catalysed by adenine phosphoribosyltransferase: apt.
Hypoxanthine <=> Deoxyinosine. Deoxyinosine + Orthophosphate <=> Hypoxanthine + 2-Deoxy-D-ribose 1-phosphate (R02748, EC 2.4.2.1). Catalysed by purine-nucleoside phosphorylase: deoD.
